Cardiolipin Biosynthesis CL(a-13:0/i-16:0/a-25:0/i-15:0)[rac] (PW601005)

Organism: Bos taurus
Category: Metabolic
Propagated by homology from PW455818

Description:
Cardiolipin (CL) is an important component of the inner mitochondrial membrane where it constitutes about 20% of the total lipid composition. It is essential for the optimal function of numerous enzymes that are involved in mitochondrial energy metabolism (Wikipedia). Cardiolipin biosynthesis occurs mainly in the mitochondria, but there also exists an alternative synthesis route for CDP-diacylglycerol that takes place in the endoplasmic reticulum. This second route may supplement this pathway. All membrane-localized enzymes are coloured dark green in the image. First, dihydroxyacetone phosphate (or glycerone phosphate) from glycolysis is used by the cytosolic enzyme glycerol-3-phosphate dehydrogenase [NAD(+)] to synthesize sn-glycerol 3-phosphate. Second, the mitochondrial outer membrane enzyme glycerol-3-phosphate acyltransferase esterifies an acyl-group to the sn-1 position of sn-glycerol 3-phosphate to form 1-acyl-sn-glycerol 3-phosphate (lysophosphatidic acid or LPA). Third, the enzyme 1-acyl-sn-glycerol-3-phosphate acyltransferase converts LPA into phosphatidic acid (PA or 1,2-diacyl-sn-glycerol 3-phosphate) by esterifying an acyl-group to the sn-2 position of the glycerol backbone. PA is then transferred to the inner mitochondrial membrane to continue cardiolipin synthesis. Fourth, magnesium-dependent phosphatidate cytidylyltransferase catalyzes the conversion of PA into CDP-diacylglycerol. Fifth, CDP-diacylglycerol--glycerol-3-phosphate 3-phosphatidyltransferase synthesizes phosphatidylglycerophosphate (PGP). Sixth, phosphatidylglycerophosphatase and protein-tyrosine phosphatase dephosphorylates PGP to form phosphatidylglycerol (PG). Last, cardiolipin synthase catalyzes the synthesis of cardiolipin by transferring a phosphatidyl group from a second CDP-diacylglycerol to PG. It requires a divalent metal cation cofactor.

Proteins:
Glycerol-3-phosphate dehydrogenase [NAD(+)], cytoplasmic (GPD1, Q5EA88); Glycerol-3-phosphate dehydrogenase [NAD(+)], cytoplasmic (GPD1, Q2HJE6); Phosphatidate cytidylyltransferase 2 (CDS2, A0JNC1); CDP-diacylglycerol--glycerol-3-phosphate 3-phosphatidyltransferase, mitochondrial (PGS1, Q2KJ28); Glycerol-3-phosphate acyltransferase; 1-Acyl-sn-glycerol-3-phosphate acyltransferase epsilon; Phosphatidylglycerophosphatase and protein-tyrosine phosphatase 1; Cardiolipin synthase

Genes in the diagram:
GPAM, AGPAT4, PTPMT1, CRLS1

Metabolites:
Anteisotridecanoyl-CoA; CDP-DG(a-13:0/i-16:0); CDP-DG(a-25:0/i-15:0); Coenzyme A; Cytidine monophosphate; Cytidine triphosphate; Dihydroxyacetone phosphate; Glycerol 3-phosphate; Hydrogen Ion; Isohexadecanoyl-CoA; LysoPA(a-13:0/0:0); NAD; NADH; PA(a-13:0/i-16:0); PG(16:0/16:0); PGP(a-13:0/i-16:0); Phosphate; Pyrophosphate; Water

Reactions among these elements:
1. Dihydroxyacetone phosphate + NADH => Glycerol 3-phosphate + NAD; catalysed by Glycerol-3-phosphate dehydrogenase [NAD(+)], cytoplasmic (GPD1)
2. Anteisotridecanoyl-CoA + Glycerol 3-phosphate => Coenzyme A + LysoPA(a-13:0/0:0); catalysed by Glycerol-3-phosphate acyltransferase
3. LysoPA(a-13:0/0:0) + Isohexadecanoyl-CoA => PA(a-13:0/i-16:0) + Coenzyme A; catalysed by 1-Acyl-sn-glycerol-3-phosphate acyltransferase epsilon
4. Cytidine triphosphate + PA(a-13:0/i-16:0) => Pyrophosphate + CDP-DG(a-13:0/i-16:0); catalysed by Phosphatidate cytidylyltransferase 2
5. CDP-DG(a-13:0/i-16:0) + Glycerol 3-phosphate => PGP(a-13:0/i-16:0) + Cytidine monophosphate; catalysed by CDP-diacylglycerol--glycerol-3-phosphate 3-phosphatidyltransferase, mitochondrial